Pyruvate metabolism in Ilumatobacter coccineus YM16-304
Subsystem of KBase model GCF_000348785.1, a genome-scale metabolic model of Ilumatobacter coccineus YM16-304. It holds 9 reactions and 11 genes.
The model file names no subsystems; reactions are grouped by the subsystem or pathway that their identifiers have in BiGG, VMH, KEGG or MetaCyc, so a group may be only a fragment of its pathway.

1. (R)-Lactate:ferricytochrome-c 2-oxidoreductase, EC 1.1.2.4
   2 Cytochrome c3+ + D-Lactate <=> Pyruvate + 2 H+ + 2 Cytochrome c2+  (cytosol)
   Genes: YM304_RS16055

2. ATP:pyruvate,water phosphotransferase, EC 2.7.9.2
   H2O + ATP + Pyruvate => Phosphate + AMP + Phosphoenolpyruvate + 3 H+  (cytosol)
   Genes: YM304_RS13715 and YM304_RS08605 and YM304_RS14395 and YM304_RS03400

3. phosphate:oxaloacetate carboxy-lyase (adding phosphate;phosphoenolpyruvate-forming), EC 4.1.1.31
   Phosphate + Oxaloacetate + H+ <=> H2O + CO2 + Phosphoenolpyruvate  (cytosol)
   Genes: YM304_RS09450

4. ATP:pyruvate,phosphate phosphotransferase, EC 2.7.9.1
   ATP + Phosphate + Pyruvate <=> PPi + AMP + Phosphoenolpyruvate + 2 H+  (cytosol)
   Genes: YM304_RS11395

5. (R)-Lactate:NAD+ oxidoreductase, EC 1.1.1.28
   NAD + D-Lactate <=> NADH + Pyruvate + H+  (cytosol)
   Genes: YM304_RS16055

6. (S)-Lactate:ferricytochrome-c 2-oxidoreductase, EC 1.1.2.3
   2 Cytochrome c3+ + L-Lactate <=> Pyruvate + 2 H+ + 2 Cytochrome c2+  (cytosol)
   Genes: YM304_RS12225

7. (S)-lactaldehyde:NAD+ oxidoreductase, EC 1.2.1.-, 1.2.1.21, 1.2.1.22
   H2O + NAD + L-Lactaldehyde <=> NADH + 2 H+ + L-Lactate  (cytosol)
   Genes: YM304_RS20140

8. (S)-Malate:NADP+ oxidoreductase(oxaloacetate-decarboxylating), EC 1.1.1.40
   NADP + L-Malate => NADPH + CO2 + Pyruvate  (cytosol)
   Genes: YM304_RS08200

9. (R)-S-Lactoylglutathione methylglyoxal-lyase (isomerizing), EC 4.4.1.5
   (R)-S-Lactoylglutathione <=> GSH + 2-Oxopropanal  (cytosol)
   Genes: YM304_RS02340